# Fatty acid metabolism - Streptomyces sp. VB1
KEGG pathway stvb01212
Organism: Streptomyces sp. VB1 (Prokaryotes > Bacteria > Actinomycetota > Streptomyces)
Derived from the reference map by orthology, which does not show that the pathway is active here.
Only part of this genome's gene assignments is listed here.
Class: Pathway map

[beta-Oxidation (module M00087, complete in this genome)]
1) Palmitoyl-CoA => trans-Hexadec-2-enoyl-CoA. Palmitoyl-CoA + FAD <=> trans-Hexadec-2-enoyl-CoA + FADH2 (R01279, EC 1.3.3.6). Catalysed by acyl-CoA oxidase: OH133_38410.
2) trans-Hexadec-2-enoyl-CoA <=> (S)-3-Hydroxyhexadecanoyl-CoA. (S)-3-Hydroxyhexadecanoyl-CoA <=> trans-Hexadec-2-enoyl-CoA + H2O (R04738, EC 4.2.1.17). Catalysed by 3-hydroxyacyl-CoA dehydrogenase / enoyl-CoA hydratase / 3-hydroxybutyryl-CoA epimerase: OH133_03905.
3) (S)-3-Hydroxyhexadecanoyl-CoA <=> 3-Oxopalmitoyl-CoA. (S)-3-Hydroxyhexadecanoyl-CoA + NAD+ <=> 3-Oxopalmitoyl-CoA + NADH + H+ (R04737, EC 1.1.1.35). Catalysed by 3-hydroxyacyl-CoA dehydrogenase / enoyl-CoA hydratase / 3-hydroxybutyryl-CoA epimerase: OH133_03905.
4) 3-Oxopalmitoyl-CoA <=> Tetradecanoyl-CoA + Acetyl-CoA. Tetradecanoyl-CoA + Acetyl-CoA <=> CoA + 3-Oxopalmitoyl-CoA (R03991, EC 2.3.1.16). Catalysed by acetyl-CoA acyltransferase: OH133_06555.
5) Tetradecanoyl-CoA => trans-Tetradec-2-enoyl-CoA. Tetradecanoyl-CoA + FAD <=> trans-Tetradec-2-enoyl-CoA + FADH2 (R03990, EC 1.3.3.6). Catalysed by acyl-CoA oxidase: OH133_38410.
6) trans-Tetradec-2-enoyl-CoA <=> (S)-3-Hydroxytetradecanoyl-CoA. (S)-3-Hydroxytetradecanoyl-CoA <=> trans-Tetradec-2-enoyl-CoA + H2O (R04740, EC 4.2.1.17). Catalysed by 3-hydroxyacyl-CoA dehydrogenase / enoyl-CoA hydratase / 3-hydroxybutyryl-CoA epimerase: OH133_03905.
7) (S)-3-Hydroxytetradecanoyl-CoA <=> 3-Oxotetradecanoyl-CoA. (S)-3-Hydroxytetradecanoyl-CoA + NAD+ <=> 3-Oxotetradecanoyl-CoA + NADH (R04739, EC 1.1.1.35). Catalysed by 3-hydroxyacyl-CoA dehydrogenase / enoyl-CoA hydratase / 3-hydroxybutyryl-CoA epimerase: OH133_03905.
8) 3-Oxotetradecanoyl-CoA <=> Lauroyl-CoA + Acetyl-CoA. Lauroyl-CoA + Acetyl-CoA <=> CoA + 3-Oxotetradecanoyl-CoA (R03858, EC 2.3.1.16). Catalysed by acetyl-CoA acyltransferase: OH133_06555.
9) Lauroyl-CoA => 2-trans-Dodecenoyl-CoA. Lauroyl-CoA + FAD <=> 2-trans-Dodecenoyl-CoA + FADH2 (R03857, EC 1.3.3.6). Catalysed by acyl-CoA oxidase: OH133_38410.
10) 2-trans-Dodecenoyl-CoA <=> (S)-3-Hydroxydodecanoyl-CoA. (S)-3-Hydroxydodecanoyl-CoA <=> 2-trans-Dodecenoyl-CoA + H2O (R04170, EC 4.2.1.17). Catalysed by 3-hydroxyacyl-CoA dehydrogenase / enoyl-CoA hydratase / 3-hydroxybutyryl-CoA epimerase: OH133_03905.
11) (S)-3-Hydroxydodecanoyl-CoA <=> 3-Oxododecanoyl-CoA. (S)-3-Hydroxydodecanoyl-CoA + NAD+ <=> 3-Oxododecanoyl-CoA + NADH + H+ (R04741, EC 1.1.1.35). Catalysed by 3-hydroxyacyl-CoA dehydrogenase / enoyl-CoA hydratase / 3-hydroxybutyryl-CoA epimerase: OH133_03905.
12) 3-Oxododecanoyl-CoA <=> Decanoyl-CoA + Acetyl-CoA. Decanoyl-CoA + Acetyl-CoA <=> CoA + 3-Oxododecanoyl-CoA (R04742, EC 2.3.1.16). Catalysed by acetyl-CoA acyltransferase: OH133_06555.
13) Decanoyl-CoA => trans-Dec-2-enoyl-CoA. Decanoyl-CoA + FAD <=> trans-Dec-2-enoyl-CoA + FADH2 (R04754, EC 1.3.3.6). Catalysed by acyl-CoA oxidase: OH133_38410.
14) trans-Dec-2-enoyl-CoA <=> (S)-Hydroxydecanoyl-CoA. (S)-Hydroxydecanoyl-CoA <=> trans-Dec-2-enoyl-CoA + H2O (R04744, EC 4.2.1.17). Catalysed by 3-hydroxyacyl-CoA dehydrogenase / enoyl-CoA hydratase / 3-hydroxybutyryl-CoA epimerase: OH133_03905.
15) (S)-Hydroxydecanoyl-CoA <=> 3-Oxodecanoyl-CoA. Reaction R04743.
16) 3-Oxodecanoyl-CoA <=> Octanoyl-CoA + Acetyl-CoA. Octanoyl-CoA + Acetyl-CoA <=> CoA + 3-Oxodecanoyl-CoA (R03778, EC 2.3.1.16). Catalysed by acetyl-CoA acyltransferase: OH133_06555.
17) Octanoyl-CoA => trans-Oct-2-enoyl-CoA. Octanoyl-CoA + FAD <=> trans-Oct-2-enoyl-CoA + FADH2 (R03777, EC 1.3.3.6). Catalysed by acyl-CoA oxidase: OH133_38410.
18) trans-Oct-2-enoyl-CoA <=> (S)-3-Hydroxyoctanoyl-CoA. (S)-3-Hydroxyoctanoyl-CoA <=> trans-Oct-2-enoyl-CoA + H2O (R04746, EC 4.2.1.17). Catalysed by 3-hydroxyacyl-CoA dehydrogenase / enoyl-CoA hydratase / 3-hydroxybutyryl-CoA epimerase: OH133_03905.
19) (S)-3-Hydroxyoctanoyl-CoA <=> 3-Oxooctanoyl-CoA. (S)-3-Hydroxyoctanoyl-CoA + NAD+ <=> 3-Oxooctanoyl-CoA + NADH + H+ (R04745, EC 1.1.1.35). Catalysed by 3-hydroxyacyl-CoA dehydrogenase / enoyl-CoA hydratase / 3-hydroxybutyryl-CoA epimerase: OH133_03905.
20) 3-Oxooctanoyl-CoA <=> Hexanoyl-CoA + Acetyl-CoA. Hexanoyl-CoA + Acetyl-CoA <=> CoA + 3-Oxooctanoyl-CoA (R04747, EC 2.3.1.16). Catalysed by acetyl-CoA acyltransferase: OH133_06555.
21) Hexanoyl-CoA => trans-Hex-2-enoyl-CoA. Hexanoyl-CoA + FAD <=> trans-Hex-2-enoyl-CoA + FADH2 (R04751, EC 1.3.3.6). Catalysed by acyl-CoA oxidase: OH133_38410.
22) trans-Hex-2-enoyl-CoA <=> (S)-Hydroxyhexanoyl-CoA. (S)-Hydroxyhexanoyl-CoA <=> trans-Hex-2-enoyl-CoA + H2O (R04749, EC 4.2.1.17). Catalysed by 3-hydroxyacyl-CoA dehydrogenase / enoyl-CoA hydratase / 3-hydroxybutyryl-CoA epimerase: OH133_03905.
23) (S)-Hydroxyhexanoyl-CoA <=> 3-Oxohexanoyl-CoA. (S)-Hydroxyhexanoyl-CoA + NAD+ <=> 3-Oxohexanoyl-CoA + NADH + H+ (R04748, EC 1.1.1.35). Catalysed by 3-hydroxyacyl-CoA dehydrogenase / enoyl-CoA hydratase / 3-hydroxybutyryl-CoA epimerase: OH133_03905.
24) 3-Oxohexanoyl-CoA <=> Butanoyl-CoA + Acetyl-CoA. Acetyl-CoA + Butanoyl-CoA <=> CoA + 3-Oxohexanoyl-CoA (R01177, EC 2.3.1.16, 2.3.1.9). Catalysed by acetyl-CoA C-acetyltransferase: OH133_03910, OH133_06000, OH133_11385, OH133_22130; acetyl-CoA acyltransferase: OH133_06555.
25) Butanoyl-CoA <=> Crotonoyl-CoA. Butanoyl-CoA + FAD <=> FADH2 + Crotonoyl-CoA (R01175, EC 1.3.3.6). Catalysed by acyl-CoA oxidase: OH133_38410.
26) Crotonoyl-CoA <=> (S)-3-Hydroxybutanoyl-CoA. (S)-3-Hydroxybutanoyl-CoA <=> Crotonoyl-CoA + H2O (R03026, EC 4.2.1.17). Catalysed by 3-hydroxyacyl-CoA dehydrogenase / enoyl-CoA hydratase / 3-hydroxybutyryl-CoA epimerase: OH133_03905.
27) (S)-3-Hydroxybutanoyl-CoA <=> Acetoacetyl-CoA. (S)-3-Hydroxybutanoyl-CoA + NAD+ <=> Acetoacetyl-CoA + NADH + H+ (R01975, EC 1.1.1.35). Catalysed by 3-hydroxyacyl-CoA dehydrogenase / enoyl-CoA hydratase / 3-hydroxybutyryl-CoA epimerase: OH133_03905.
28) Acetoacetyl-CoA <=> Acetyl-CoA. 2 Acetyl-CoA <=> CoA + Acetoacetyl-CoA (R00238, EC 2.3.1.16, 2.3.1.9). Catalysed by acetyl-CoA C-acetyltransferase: OH133_03910, OH133_06000, OH133_11385, OH133_22130; acetyl-CoA acyltransferase: OH133_06555.

[Fatty acid biosynthesis, elongation (module M00083, complete in this genome)]
1) Acetyl-[acyl-carrier protein] + Malonyl-[acyl-carrier protein] => Acetoacetyl-[acp]. Acetyl-[acyl-carrier protein] + Malonyl-[acyl-carrier protein] <=> Acetoacetyl-[acp] + CO2 + Acyl-carrier protein (R04355, EC 2.3.1.179). Catalysed by 3-oxoacyl-[acyl-carrier-protein] synthase II: OH133_05425.
2) Acetoacetyl-[acp] => (3R)-3-Hydroxybutanoyl-[acyl-carrier protein]. (3R)-3-Hydroxybutanoyl-[acyl-carrier protein] + NADP+ <=> Acetoacetyl-[acp] + NADPH + H+ (R04533, EC 1.1.1.100). Catalysed by 3-oxoacyl-[acyl-carrier protein] reductase: fabG (OH133_04485), OH133_05440.
3) (3R)-3-Hydroxybutanoyl-[acyl-carrier protein] => But-2-enoyl-[acyl-carrier protein]. Reaction R04428.
4) But-2-enoyl-[acyl-carrier protein] => Butyryl-[acp]. Reaction R04429 or R04430.
5) Butyryl-[acp] + Malonyl-[acyl-carrier protein] => 3-Oxohexanoyl-[acp]. Butyryl-[acp] + Malonyl-[acyl-carrier protein] <=> 3-Oxohexanoyl-[acp] + CO2 + Acyl-carrier protein (R04952, EC 2.3.1.179). Catalysed by 3-oxoacyl-[acyl-carrier-protein] synthase II: OH133_05425.
6) 3-Oxohexanoyl-[acp] => (3R)-3-Hydroxyhexanoyl-[acyl-carrier protein]. (3R)-3-Hydroxyhexanoyl-[acyl-carrier protein] + NADP+ <=> 3-Oxohexanoyl-[acp] + NADPH + H+ (R04953, EC 1.1.1.100). Catalysed by 3-oxoacyl-[acyl-carrier protein] reductase: fabG, OH133_05440.
7) (3R)-3-Hydroxyhexanoyl-[acyl-carrier protein] => trans-Hex-2-enoyl-[acp]. Reaction R04954.
8) trans-Hex-2-enoyl-[acp] => Hexanoyl-[acp]. Reaction R04955 or R04956.
9) Hexanoyl-[acp] + Malonyl-[acyl-carrier protein] => 3-Oxooctanoyl-[acp]. Hexanoyl-[acp] + Malonyl-[acyl-carrier protein] <=> 3-Oxooctanoyl-[acp] + CO2 + Acyl-carrier protein (R04957, EC 2.3.1.179). Catalysed by 3-oxoacyl-[acyl-carrier-protein] synthase II: OH133_05425.
10) 3-Oxooctanoyl-[acp] => (3R)-3-Hydroxyoctanoyl-[acyl-carrier protein]. (3R)-3-Hydroxyoctanoyl-[acyl-carrier protein] + NADP+ <=> 3-Oxooctanoyl-[acp] + NADPH + H+ (R04536, EC 1.1.1.100). Catalysed by 3-oxoacyl-[acyl-carrier protein] reductase: fabG, OH133_05440.
11) (3R)-3-Hydroxyoctanoyl-[acyl-carrier protein] => trans-Oct-2-enoyl-[acp]. Reaction R04537.
12) trans-Oct-2-enoyl-[acp] => Octanoyl-[acp]. Reaction R04958 or R04959.
13) Octanoyl-[acp] + Malonyl-[acyl-carrier protein] => 3-Oxodecanoyl-[acp]. Octanoyl-[acp] + Malonyl-[acyl-carrier protein] <=> 3-Oxodecanoyl-[acp] + CO2 + Acyl-carrier protein (R04960, EC 2.3.1.179). Catalysed by 3-oxoacyl-[acyl-carrier-protein] synthase II: OH133_05425.
14) 3-Oxodecanoyl-[acp] => (3R)-3-Hydroxydecanoyl-[acyl-carrier protein]. (3R)-3-Hydroxydecanoyl-[acyl-carrier protein] + NADP+ <=> 3-Oxodecanoyl-[acp] + NADPH (R04534, EC 1.1.1.100). Catalysed by 3-oxoacyl-[acyl-carrier protein] reductase: fabG, OH133_05440.
15) (3R)-3-Hydroxydecanoyl-[acyl-carrier protein] => trans-Dec-2-enoyl-[acp]. Reaction R04535.
16) trans-Dec-2-enoyl-[acp] => Decanoyl-[acp]. Reaction R04961 or R04962.
17) Decanoyl-[acp] + Malonyl-[acyl-carrier protein] => 3-Oxododecanoyl-[acp]. Decanoyl-[acp] + Malonyl-[acyl-carrier protein] <=> 3-Oxododecanoyl-[acp] + CO2 + Acyl-carrier protein (R04963, EC 2.3.1.179). Catalysed by 3-oxoacyl-[acyl-carrier-protein] synthase II: OH133_05425.
18) 3-Oxododecanoyl-[acp] => (3R)-3-Hydroxydodecanoyl-[acyl-carrier protein]. (3R)-3-Hydroxydodecanoyl-[acyl-carrier protein] + NADP+ <=> 3-Oxododecanoyl-[acp] + NADPH + H+ (R04964, EC 1.1.1.100). Catalysed by 3-oxoacyl-[acyl-carrier protein] reductase: fabG, OH133_05440.
19) (3R)-3-Hydroxydodecanoyl-[acyl-carrier protein] => trans-Dodec-2-enoyl-[acp]. Reaction R04965.
20) trans-Dodec-2-enoyl-[acp] => Dodecanoyl-[acyl-carrier protein]. Reaction R04724 or R04725.
21) Dodecanoyl-[acyl-carrier protein] + Malonyl-[acyl-carrier protein] => 3-Oxotetradecanoyl-[acp]. Dodecanoyl-[acyl-carrier protein] + Malonyl-[acyl-carrier protein] <=> 3-Oxotetradecanoyl-[acp] + CO2 + Acyl-carrier protein (R04726, EC 2.3.1.179). Catalysed by 3-oxoacyl-[acyl-carrier-protein] synthase II: OH133_05425.
22) 3-Oxotetradecanoyl-[acp] => (3R)-3-Hydroxytetradecanoyl-[acyl-carrier protein]. (3R)-3-Hydroxytetradecanoyl-[acyl-carrier protein] + NADP+ <=> 3-Oxotetradecanoyl-[acp] + NADPH + H+ (R04566, EC 1.1.1.100). Catalysed by 3-oxoacyl-[acyl-carrier protein] reductase: fabG, OH133_05440.
23) (3R)-3-Hydroxytetradecanoyl-[acyl-carrier protein] => trans-Tetradec-2-enoyl-[acp]. Reaction R04568.
24) trans-Tetradec-2-enoyl-[acp] => Tetradecanoyl-[acp]. Reaction R04966 or R04967.
25) Tetradecanoyl-[acp] + Malonyl-[acyl-carrier protein] => 3-Oxohexadecanoyl-[acp]. Tetradecanoyl-[acp] + Malonyl-[acyl-carrier protein] <=> 3-Oxohexadecanoyl-[acp] + CO2 + Acyl-carrier protein (R04968, EC 2.3.1.179). Catalysed by 3-oxoacyl-[acyl-carrier-protein] synthase II: OH133_05425.
26) 3-Oxohexadecanoyl-[acp] => (3R)-3-Hydroxypalmitoyl-[acyl-carrier protein]. (3R)-3-Hydroxypalmitoyl-[acyl-carrier protein] + NADP+ <=> 3-Oxohexadecanoyl-[acp] + NADPH + H+ (R04543, EC 1.1.1.100). Catalysed by 3-oxoacyl-[acyl-carrier protein] reductase: fabG, OH133_05440.
27) (3R)-3-Hydroxypalmitoyl-[acyl-carrier protein] => trans-Hexadec-2-enoyl-[acp]. Reaction R04544.
28) trans-Hexadec-2-enoyl-[acp] => Hexadecanoyl-[acp]. Reaction R04969 or R04970.

[Further reactions]
- (6Z,9Z,12Z,15Z,18Z,21Z)-Tetracosahexaenoyl-CoA => (2E,6Z,9Z,12Z,15Z,18Z,21Z)-Tetracosaheptaenoyl-CoA. (6Z,9Z,12Z,15Z,18Z,21Z)-Tetracosahexaenoyl-CoA + Oxygen <=> (2E,6Z,9Z,12Z,15Z,18Z,21Z)-Tetracosaheptaenoyl-CoA + Hydrogen peroxide (R07934, EC 1.3.3.6). Catalysed by acyl-CoA oxidase: OH133_38410.
- (6Z,9Z,12Z,15Z,18Z)-Tetracosapentaenoyl-CoA => (2E,6Z,9Z,12Z,15Z,18Z)-Tetracosahexaenoyl-CoA. (6Z,9Z,12Z,15Z,18Z)-Tetracosapentaenoyl-CoA + Oxygen <=> (2E,6Z,9Z,12Z,15Z,18Z)-Tetracosahexaenoyl-CoA + Hydrogen peroxide (R07950, EC 1.3.3.6). Catalysed by acyl-CoA oxidase: OH133_38410.
- Hexadecanoyl-[acp] => 3-Oxostearoyl-[acp]. Hexadecanoyl-[acp] + Malonyl-[acyl-carrier protein] <=> 3-Oxostearoyl-[acp] + Acyl-carrier protein + CO2 (R07762, EC 2.3.1.179). Catalysed by 3-oxoacyl-[acyl-carrier-protein] synthase II: OH133_05425.
- 3-Oxostearoyl-[acp] => (3R)-3-Hydroxyoctadecanoyl-[acyl-carrier protein]. 3-Oxostearoyl-[acp] + NADPH + H+ <=> (3R)-3-Hydroxyoctadecanoyl-[acyl-carrier protein] + NADP+ (R07763, EC 1.1.1.100). Catalysed by 3-oxoacyl-[acyl-carrier protein] reductase: fabG, OH133_05440.

[Modules complete in this genome]
- Fatty acid biosynthesis, elongation (M00083)
- beta-Oxidation (M00087)
